One subsystem of Model Exported from COBRA Toolbox (hongzhonglu/yeast_GEM_multi_omics_analysis), a genome-scale metabolic model of Saccharomyces cerevisiae S288C: 202 reactions and 95 genes.

1. (R,R)-butanediol transport
   (R,R)-2,3-butanediol (s_0035) <-> (R,R)-2,3-butanediol (s_0036)  (cytoplasm)

2. 2-methylbutyl transport
   2-methylbutyl acetate (s_0172) -> 2-methylbutyl acetate (s_0173)  (cytoplasm)

3. 4-aminobutyrate transport
   gamma-aminobutyrate (s_0736) + H+ (s_0796) -> gamma-aminobutyrate (s_0734) + H+ (s_0794)  (cytoplasm)
   Genes: UGA4 or PUT4

4. 5-formyltetrahydrofolic acid transport
   5-formyltetrahydrofolic acid (s_0320) <-> 5-formyltetrahydrofolic acid (s_0319)  (cytoplasm)

5. 8-Amino-7-oxononanoate transport
   8-amino-7-oxononanoate (s_0354) + H+ (s_0796) <-> 8-amino-7-oxononanoate (s_0352) + H+ (s_0794)  (cytoplasm)
   Genes: BIO5

6. acetate transport
   acetate (s_0362) <-> acetate (s_0364)  (cytoplasm)
   Genes: ADY2

7. acetic ester transport
   ethyl acetate (s_0685) -> ethyl acetate (s_0686)  (cytoplasm)

8. adenine transport
   adenine (s_0384) + H+ (s_0796) -> adenine (s_0383) + H+ (s_0794)  (cytoplasm)
   Genes: FCY2 or FCY21 or FCY22

9. ammonia transport
   ammonium (s_0420) <-> ammonium (s_0419)  (cytoplasm)
   Genes: ATO3 or MEP1 or MEP2 or MEP3

10. cytosine transport
   cytosine (s_0546) + H+ (s_0796) -> cytosine (s_0545) + H+ (s_0794)  (cytoplasm)
   Genes: FCY2 or FCY21 or FCY22 or TPN1

11. D-fructose transport
   D-fructose (s_0554) -> D-fructose (s_0553)  (cytoplasm)
   Genes: HXT15 or HXT7 or HXT6 or HXT3 or HXT13 or HXT10 or HXT4 or HXT1 or HXT5 or HXT8 or HXT9 or HXT16 or HXT2 or HXT17 or HXT11
   Note: equation curated (Issue #332)

12. D-galactose transport
   D-galactose (s_0559) + H+ (s_0796) -> D-galactose (s_0558) + H+ (s_0794)  (cytoplasm)
   Genes: HXT10 or HXT9 or GAL2 or HXT14 or HXT11

13. D-mannose transport
   D-mannose (s_0572) + H+ (s_0796) -> D-mannose (s_0571) + H+ (s_0794)  (cytoplasm)
   Genes: HXT15 or HXT7 or HXT1 or HXT6 or HXT3 or HXT13 or HXT10 or HXT5 or HXT8 or HXT9 or HXT16 or HXT17 or HXT11

14. ethanolamine transport
   ethanolamine (s_0684) <-> ethanolamine (s_0683)  (cytoplasm)
   Genes: HNM1

15. folic acid transport
   folate (s_0720) <-> folate (s_0719)  (cytoplasm)

16. glucose transport
   D-glucose (s_0565) -> D-glucose (s_0563)  (cytoplasm)
   Genes: HXT15 or MPH2 or HXT7 or HXT6 or HXT3 or STL1 or HXT13 or HXT10 or HXT4 or HXT1 or HXT5 or HXT8 or HXT9 or HXT16 or MPH3 or GAL2 or HXT2 or HXT17 or HXT11 or CIN10

17. glycine transport
   H+ (s_0796) + L-glycine (s_1004) <-> H+ (s_0794) + L-glycine (s_1003)  (cytoplasm)
   Genes: AGP1 or GAP1 or TAT2 or PUT4 or DIP5

18. guanine transport
   guanine (s_0788) + H+ (s_0796) <-> guanine (s_0787) + H+ (s_0794)  (cytoplasm)
   Genes: FCY2 or FCY21 or FCY22

19. inositol transport
   H+ (s_0796) + myo-inositol (s_1154) -> H+ (s_0794) + myo-inositol (s_1153)  (cytoplasm)
   Genes: ITR1 or ITR2

20. iron (II) transport
   iron(2+) (s_0925) -> iron(2+) (s_0924)  (cytoplasm)
   Genes: FET4 or FET3

21. isoamyl acetate transport
   isoamyl acetate (s_0927) -> isoamyl acetate (s_0928)  (cytoplasm)

22. isobutyl acetate transport
   isobutyl acetate (s_0935) -> isobutyl acetate (s_0936)  (cytoplasm)

23. L-alanine transport
   H+ (s_0796) + L-alanine (s_0956) <-> H+ (s_0794) + L-alanine (s_0955)  (cytoplasm)
   Genes: AGP1 or GAP1 or PUT4 or DIP5

24. L-asparagine transport
   H+ (s_0796) + L-asparagine (s_0970) <-> H+ (s_0794) + L-asparagine (s_0969)  (cytoplasm)
   Genes: AGP1 or GNP1 or GAP1 or DIP5

25. L-carnitine transport
   (R)-carnitine (s_0022) <-> (R)-carnitine (s_0021)  (cytoplasm)
   Genes: AGP2

26. L-cystine transport
   H+ (s_0796) + L-cysteine (s_0982) <-> H+ (s_0794) + L-cysteine (s_0981)  (cytoplasm)
   Genes: BAP2 or TAT1 or AGP1 or BAP3 or GNP1 or GAP1 or TAT2

27. L-glutamine transport
   H+ (s_0796) + L-glutamine (s_1000) <-> H+ (s_0794) + L-glutamine (s_0999)  (cytoplasm)
   Genes: AGP1 or GNP1 or GAP1 or DIP5

28. L-isoleucine transport
   H+ (s_0796) + L-isoleucine (s_1017) <-> H+ (s_0794) + L-isoleucine (s_1016)  (cytoplasm)
   Genes: BAP2 or TAT1 or AGP1 or BAP3 or GAP1

29. L-leucine transport
   H+ (s_0796) + L-leucine (s_1022) <-> H+ (s_0794) + L-leucine (s_1021)  (cytoplasm)
   Genes: BAP2 or TAT1 or AGP1 or BAP3 or GNP1 or GAP1

30. L-lysine transport
   H+ (s_0796) + L-lysine (s_1026) <-> H+ (s_0794) + L-lysine (s_1025)  (cytoplasm)
   Genes: GAP1 or LYP1

31. L-methionine transport
   H+ (s_0796) + L-methionine (s_1030) <-> H+ (s_0794) + L-methionine (s_1029)  (cytoplasm)
   Genes: BAP2 or AGP1 or BAP3 or GNP1 or MUP1 or MUP3 or GAP1

32. L-phenylalanine transport
   H+ (s_0796) + L-phenylalanine (s_1033) <-> H+ (s_0794) + L-phenylalanine (s_1032)  (cytoplasm)
   Genes: BAP2 or AGP1 or BAP3 or GAP1 or TAT2

33. L-proline transport
   H+ (s_0796) + L-proline (s_1036) <-> H+ (s_0794) + L-proline (s_1035)  (cytoplasm)
   Genes: GAP1 or PUT4

34. L-serine transport
   H+ (s_0796) + L-serine (s_1041) <-> H+ (s_0794) + L-serine (s_1039)  (cytoplasm)
   Genes: AGP1 or GNP1 or AGP3 or GAP1 or DIP5 or TMS1

35. L-threonine transport
   H+ (s_0796) + L-threonine (s_1046) <-> H+ (s_0794) + L-threonine (s_1045)  (cytoplasm)
   Genes: AGP1 or GNP1 or GAP1

36. L-tryptophan transport
   H+ (s_0796) + L-tryptophan (s_1049) <-> H+ (s_0794) + L-tryptophan (s_1048)  (cytoplasm)
   Genes: BAP2 or TAT1 or BAP3 or GAP1 or TAT2

37. L-tyrosine transport
   H+ (s_0796) + L-tyrosine (s_1052) <-> H+ (s_0794) + L-tyrosine (s_1051)  (cytoplasm)
   Genes: BAP2 or TAT1 or AGP1 or BAP3 or GAP1 or TAT2

38. L-valine transport
   H+ (s_0796) + L-valine (s_1057) <-> H+ (s_0794) + L-valine (s_1056)  (cytoplasm)
   Genes: BAP2 or TAT1 or AGP1 or BAP3 or GAP1

39. maltose transport
   H+ (s_0796) + maltose (s_1106) -> H+ (s_0794) + maltose (s_1105)  (cytoplasm)
   Genes: MAL31 or MPH2 or MAL11 or MPH3

40. nicotinate transport
   nicotinate (s_1220) <-> nicotinate (s_1219)  (cytoplasm)
   Genes: TNA1

41. pantothenate transport
   (R)-pantothenate (s_0032) + H+ (s_0796) <-> (R)-pantothenate (s_0031) + H+ (s_0794)  (cytoplasm)
   Genes: FEN2

42. phenethyl acetate transport
   phenethyl acetate (s_1316) -> phenethyl acetate (s_1317)  (cytoplasm)

43. phosphate transport
   H+ (s_0796) + phosphate (s_1324) <-> H+ (s_0794) + phosphate (s_1322)  (cytoplasm)
   Genes: PHO89 or PHO87 or PHO90 or PHO84 or PHO91

44. potassium transport
   H+ (s_0796) + potassium (s_1374) <-> H+ (s_0794) + potassium (s_1373)  (cytoplasm)
   Genes: NHX1 or TRK1

45. pyridoxine symport
   H+ (s_0796) + pyridoxine (s_1397) <-> H+ (s_0794) + pyridoxine (s_1396)  (cytoplasm)
   Genes: TPN1

46. sodium proton antiporter
   H+ (s_0796) + sodium (s_1437) <-> H+ (s_0794) + sodium (s_1438)  (cytoplasm)
   Genes: NHX1 or NHA1

47. spermine transport
   H+ (s_0794) + spermine (s_1443) <-> H+ (s_0796) + spermine (s_1442)  (cytoplasm)
   Genes: TPO2 or TPO1 or TPO4 or TPO3

48. sulfate uniport
   sulphate (s_1468) -> sulphate (s_1467)  (cytoplasm)
   Genes: SUL1 or SUL2

49. taurine transport
   taurine (s_1471) <-> taurine (s_1472)  (cytoplasm)

50. thiamine transport
   H+ (s_0796) + thiamine (s_1490) -> H+ (s_0794) + thiamine (s_1489)  (cytoplasm)
   Genes: THI7 or NRT1 or THI72
   Note: MetaNetX ID curated (PR #220)

51. water diffusion
   H2O (s_0805) <-> H2O (s_0803)  (cytoplasm)
   Genes: AQY2 or AQY1

52. 2-isopropylmalate transport
   2-isopropylmalate (s_0162) <-> 2-isopropylmalate (s_0163)  (cytoplasm)

53. 2-methyl-1-butanol transport
   2-methylbutanol (s_0169) <-> 2-methylbutanol (s_0170)  (cytoplasm)

54. 2-methylbutanal transport
   2-methylbutanal (s_0166) <-> 2-methylbutanal (s_0167)  (cytoplasm)

55. 2-methylpropanal transport
   isobutyraldehyde (s_0937) <-> isobutyraldehyde (s_0938)  (cytoplasm)

56. 2-phenylethanol transport
   2-phenylethanol (s_0186) <-> 2-phenylethanol (s_0185)  (cytoplasm)

57. 3-methyl-oxopentanoate trasport
   (S)-3-methyl-2-oxopentanoate (s_0058) <-> (S)-3-methyl-2-oxopentanoate (s_0056)  (cytoplasm)

58. 3-methylbutanal transport
   3-methylbutanal (s_0234) <-> 3-methylbutanal (s_0235)  (cytoplasm)
   Note: MetaNetX ID curated (PR #220)

59. 4-aminobenzoate transport
   4-aminobenzoate (s_0271) <-> 4-aminobenzoate (s_0272)  (cytoplasm)

60. 7,8-diaminononanoate transport
   7,8-diaminononanoate (s_0342) <-> 7,8-diaminononanoate (s_0341)  (cytoplasm)

61. acetaldehyde transport
   acetaldehyde (s_0360) <-> acetaldehyde (s_0359)  (cytoplasm)

62. citrate transport
   citrate (s_0523) <-> citrate (s_0522)  (cytoplasm)

63. CO2 transport
   CO2 (s_0456) <-> CO2 (s_0458)  (cytoplasm)

64. D-glucosamine 6-phosphate uniport
   alpha-D-glucosamine 6-phosphate (s_0413) <-> alpha-D-glucosamine 6-phosphate (s_0412)  (cytoplasm)

65. deoxyadenosine transport
   2'-deoxyadenosine (s_0133) -> 2'-deoxyadenosine (s_0132)  (cytoplasm)

66. deoxycytidine transport
   deoxycytidine (s_0611) -> deoxycytidine (s_0610)  (cytoplasm)

67. deoxyguanosine transport
   2'-deoxyguanosine (s_0135) -> 2'-deoxyguanosine (s_0134)  (cytoplasm)

68. deoxyinosine transport
   2'-deoxyinosine (s_0137) -> 2'-deoxyinosine (s_0136)  (cytoplasm)

69. dTTP uniport
   dTTP (s_0651) <-> dTTP (s_0650)  (cytoplasm)

70. ethanol transport
   ethanol (s_0680) <-> ethanol (s_0681)  (cytoplasm)

71. myristate (n-C14:0) transport
   myristate (s_1163) <-> myristate (s_1161)  (cytoplasm)

72. formate transport
   fumarate (s_0726) <-> fumarate (s_0725)  (cytoplasm)

73. glycoaldehyde transport
   glycolaldehyde (s_0776) <-> glycolaldehyde (s_0775)  (cytoplasm)

74. guanosine transport
   guanosine (s_0791) -> guanosine (s_0790)  (cytoplasm)

75. H+ diffusion
   H+ (s_0796) -> H+ (s_0794)  (cytoplasm)

76. hypoxanthine transport
   hypoxanthine (s_0844) <-> hypoxanthine (s_0843)  (cytoplasm)

77. indole-3-acetaldehyde transport
   indol-3-ylacetaldehyde (s_0850) <-> indol-3-ylacetaldehyde (s_0851)  (cytoplasm)

78. inosine transport
   inosine (s_0857) -> inosine (s_0856)  (cytoplasm)

79. isoamyl alcohol transport
   isoamylol (s_0929) <-> isoamylol (s_0930)  (cytoplasm)

80. isobutyl alcohol transport
   isobutanol (s_0932) <-> isobutanol (s_0933)  (cytoplasm)

81. L-arabinitol transport
   L-arabinitol (s_0962) <-> L-arabinitol (s_0961)  (cytoplasm)

82. L-homoserine transport
   L-homoserine (s_1015) <-> L-homoserine (s_1014)  (cytoplasm)

83. L-malate transport
   (S)-malate (s_0067) <-> (S)-malate (s_0066)  (cytoplasm)

84. alpha-ketoglutarate/malate transporter
   (S)-malate (s_0067) + 2-oxoglutarate (s_0180) <-> (S)-malate (s_0066) + 2-oxoglutarate (s_0181)  (cytoplasm)

85. 2-oxoglutarate transport
   2-oxoglutarate (s_0181) <-> 2-oxoglutarate (s_0180)  (cytoplasm)

86. L-sorbose transport
   L-sorbose (s_1044) <-> L-sorbose (s_1043)  (cytoplasm)
   Genes: HXT15 or HXT7 or HXT6 or HXT3 or HXT13 or HXT10 or HXT4 or HXT5 or HXT8 or HXT9 or HXT16 or HXT17 or HXT11

87. NMN transport
   NMN (s_1225) -> NMN (s_1224)  (cytoplasm)

88. O2 transport
   oxygen (s_1277) <-> oxygen (s_1275)  (cytoplasm)

89. oxaloacetate transport
   oxaloacetate (s_1271) <-> oxaloacetate (s_1272)  (cytoplasm)

90. PAP uniport
   adenosine 3',5'-bismonophosphate (s_0391) <-> adenosine 3',5'-bismonophosphate (s_0390)  (cytoplasm)

91. phenylacetaldehyde transport
   phenylacetaldehyde (s_1318) <-> phenylacetaldehyde (s_1319)  (cytoplasm)

92. succinate transport
   succinate (s_1459) <-> succinate (s_1458)  (cytoplasm)

93. thymidine transport
   thymidine (s_1494) <-> thymidine (s_1493)  (cytoplasm)

94. tryptophol transport
   tryptophol (s_1529) <-> tryptophol (s_1530)  (cytoplasm)

95. xanthine transport
   9H-xanthine (s_0358) <-> 9H-xanthine (s_0357)  (cytoplasm)

96. xanthosine transport
   xanthosine (s_1564) -> xanthosine (s_1563)  (cytoplasm)

97. xylitol transport
   xylitol (s_1567) <-> xylitol (s_1566)  (cytoplasm)
   Genes: HXT15 or FPS1

98. 14-demethyllanosterol transport
   14-demethyllanosterol (s_2766) <-> 14-demethyllanosterol (s_0122)  (cytoplasm)

99. ergosta-5,7,22,24(28)-tetraen-3beta-ol transport
   ergosta-5,7,22,24(28)-tetraen-3beta-ol (s_2768) <-> ergosta-5,7,22,24(28)-tetraen-3beta-ol (s_0662)  (cytoplasm)

100. octanoate (n-C8:0) transport
   octanoate (s_1250) <-> octanoate (s_1248)  (cytoplasm)

101. decanoate (n-C10:0) transport
   decanoate (s_0597) <-> decanoate (s_0595)  (cytoplasm)

102. P-type cation-transporting ATPase (EC 3.6.3.3) (Cadmium resistance protein 2) (Cadmium-translocating P-type ATPase) (Cd(2+)-exporting ATPase)
   ATP + H2O + cadmium(2+) -> ADP + H+ + phosphate + cadmium(2+)  (cytoplasm)
   Genes: PCA1
   Note: added after new annotation (PR #142)

103. Sodium transport ATPase 5 (EC 3.6.3.7)
   ATP + H2O + sodium -> ADP + H+ + phosphate + sodium  (cytoplasm)
   Genes: ENA5 or ENA2 or ENA1
   Note: added after new annotation (PR #142)

104. Broad-range acid phosphatase DET1 (EC 3.1.3.-) (Decreased ergosterol transport protein 1)
   ATP + H2O + sterols <-> ADP + H+ + phosphate + sterols  (cytoplasm)
   Genes: DET1 or YOL075C
   Note: added after new annotation (PR #142)

105. glycerol 2-phosphate(2-) transport
   glycerol 2-phosphate(2-) (s_4063) <-> glycerol 2-phosphate(2-) (s_4062)  (cytoplasm)

106. L-Threonine phosphate transport in via proton symport
   H+ (s_0796) + O-phospho-L-threonine (s_4065) <-> H+ (s_0794) + O-phospho-L-threonine (s_4064)  (cytoplasm)

107. Guanosine transport via proton symport
   H+ (s_0796) + guanosine 2'-monophosphate (s_4067) <-> H+ (s_0794) + guanosine 2'-monophosphate (s_4066)  (cytoplasm)
   Note: added after the Biolog update (PR #149); guanosine 2'-monophosphate_P Source

108. Guanosine transport via proton symport(for 3'-GMP)
   H+ (s_0796) + 3'-GMP (s_4069) <-> H+ (s_0794) + 3'-GMP (s_4068)  (cytoplasm)
   Note: added after the Biolog update (PR #149); 3'-GMP_P Source

109. 2-Phosphoglycolate transport in/out via proton symport
   H+ (s_0796) + 2-phosphoglycolate (s_4070) <-> H+ (s_0794) + 2-phosphoglycolate (s_4071)  (cytoplasm)

110. cysteamine S-phosphate transport via proton symport
   cysteamine S-phosphate (s_4075) <-> cysteamine S-phosphate (s_4072)  (cytoplasm)
   Note: added after the Biolog update (PR #149); cysteamine S-phosphate_P Source

111. 2-aminobutyrate transport
   H+ (s_0796) + 2-aminobutanoate (s_4080) <-> H+ (s_0794) + 2-aminobutanoate (s_4079)  (cytoplasm)
   Note: added after the Biolog update (PR #149); 2-aminobutanoate_N Source

112. Uridine 2'-phosphate transport in via proton symport
   H+ (s_0796) + uridine 2'-phosphate (s_4082) <-> H+ (s_0794) + uridine 2'-phosphate (s_4081)  (cytoplasm)

113. 3'-UMP transport in via proton symport
   H+ (s_0796) + 3'-UMP (s_4084) <-> H+ (s_0794) + 3'-UMP (s_4083)  (cytoplasm)

114. N-phosphocreatine transport
   H+ (s_0796) + N-phosphocreatine (s_4090) <-> H+ (s_0794) + N-phosphocreatine (s_4088)  (cytoplasm)
   Note: added after the Biolog update (PR #149); N-phosphocreatine_P Source

115. creatinine transport
   H+ (s_0796) + creatinine (s_4091) <-> H+ (s_0794) + creatinine (s_4089)  (cytoplasm)
   Note: added after the Biolog update (PR #149); N-phosphocreatine_P Source

116. L-arginine phosphate transport in/out via proton symport
   H+ (s_0796) + N(omega)-phospho-L-arginine (s_4093) <-> H+ (s_0794) + N(omega)-phospho-L-arginine (s_4092)  (cytoplasm)

117. Tripolyphosphate transport in via proton symport
   H+ (s_0796) + triphosphate (s_4099) <-> H+ (s_0794) + triphosphate (s_4098)  (cytoplasm)

118. Cytidine- 2'- Monophosphate transport in via proton symport
   H+ (s_0796) + cytidine 2'-phosphate (s_4101) <-> H+ (s_0794) + cytidine 2'-phosphate (s_4100)  (cytoplasm)

119. 2',3'-Cyclic UMP transport in via proton symport
   H+ (s_0796) + 2',3'-cyclic UMP (s_4103) <-> H+ (s_0794) + 2',3'-cyclic UMP (s_4102)  (cytoplasm)

120. 3-Sulfino-L-alanine transport via proton antiport
   H+ (s_0796) + 3-sulfino-L-alanine (s_4105) <-> H+ (s_0794) + 3-sulfino-L-alanine (s_4104)  (cytoplasm)

121. 3AMP transport via diffusion (extracellular to periplasm)
   3'-AMP (s_4107) <-> 3'-AMP (s_4106)  (cytoplasm)

122. Palatinose transport in via proton symport
   H+ (s_0796) + 6-O-alpha-D-glucopyranosyl-D-fructofuranose (s_4109) <-> H+ (s_0794) + 6-O-alpha-D-glucopyranosyl-D-fructofuranose (s_4108)  (cytoplasm)

123. Acetylcysteine transport via proton symport
   H+ (s_0796) + N-acetyl-L-cysteine (s_4111) <-> H+ (s_0794) + N-acetyl-L-cysteine (s_4110)  (cytoplasm)

124. etrathionate transport via diffusion
   tetrathionate (s_4114) <-> tetrathionate (s_4112)  (cytoplasm)

125. 5-Dehydro-D-gluconate transport via proton symport
   H+ (s_0796) + 5-dehydro-D-gluconate (s_4118) <-> H+ (s_0794) + 5-dehydro-D-gluconate (s_4117)  (cytoplasm)

126. 2',3'-Cyclic CMP transport in via proton symport
   H+ (s_0796) + 2',3'-cyclic CMP (s_4127) <-> H+ (s_0794) + 2',3'-cyclic CMP (s_4126)  (cytoplasm)

127. Methanol diffusion
   methanol (s_4123) -> methanol (s_4124)  (cytoplasm)

128. alpha-Methyl-D-glucoside transport via proton symport
   H+ (s_0796) + methyl alpha-D-glucopyranoside (s_4125) <-> H+ (s_0794) + methyl alpha-D-glucopyranoside (s_4122)  (cytoplasm)

129. D-tagatose uptake via diffusion
   D-tagatose (s_4130) <-> D-tagatose (s_4128)  (cytoplasm)
   Genes: HXT15 or HXT7 or HXT6 or HXT3 or HXT13 or HXT10 or HXT4 or HXT1 or HXT5 or HXT8 or HXT9 or HXT16 or HXT2 or HXT17 or HXT11
   Note: added after the Biolog update (PR #149); D-tagatose_C Source

130. glycerol 1-phosphate transport
   glycerol 1-phosphate (s_4049) <-> glycerol 1-phosphate (s_4048)  (cytoplasm)
   Note: added after the Biolog update (PR #149); glycerol 1-phosphate_P Source

131. D-O-Phosphoserine transport in/out via proton symport
   H+ (s_0796) + O-phosphonatooxy-D-serine(2-) (s_4078) <-> H+ (s_0794) + O-phosphonatooxy-D-serine(2-) (s_4077)  (cytoplasm)

132. L-Cysteate transport via proton symport
   H+ (s_0796) + L-cysteate (s_4139) <-> H+ (s_0794) + L-cysteate (s_4138)  (cytoplasm)

133. 2-Hydroxyethanesulfonate transport via proton symport
   H+ (s_0796) + 2-hydroxyethane-1-sulfonate (s_4116) <-> H+ (s_0794) + 2-hydroxyethane-1-sulfonate (s_4115)  (cytoplasm)

134. 3-Oxalomalate transport via proton symport
   H+ (s_0796) + 3-oxalomalate(3-) (s_4137) <-> H+ (s_0794) + 3-oxalomalate(3-) (s_4136)  (cytoplasm)

135. N-Acetylmethionine transport via proton symport
   H+ (s_0796) + N(alpha)-acetyl-L-methionine (s_4135) <-> H+ (s_0794) + N(alpha)-acetyl-L-methionine (s_4134)  (cytoplasm)

136. Phosphotyrosine transport via proton symport
   H+ (s_0796) + O(4)-phospho-L-tyrosine (s_4097) <-> H+ (s_0794) + O(4)-phospho-L-tyrosine (s_4096)  (cytoplasm)

137. thymidine 3-monophosphate transport
   thymidine 3'-monophosphate (s_4045) <-> thymidine 3'-monophosphate (s_4044)  (cytoplasm)
   Note: added after the Biolog update (PR #149); thymidine 3'-monophosphate_P Source

138. thymidine 5-monophosphate transport
   thymidine 5'-monophosphate (s_4047) <-> thymidine 5'-monophosphate (s_4046)  (cytoplasm)
   Note: added after the Biolog update (PR #149); thymidine 5'-monophosphate_P Source

139. 23cGMP transport via diffusion (extracellular to periplasm)
   2',3'-cyclic GMP (s_4095) <-> 2',3'-cyclic GMP (s_4094)  (cytoplasm)

140. D-Glycerate 2-phosphate transport in/out via proton symport
   H+ (s_0796) + 2-phospho-D-glyceric acid (s_4141) <-> 2-phospho-D-glyceric acid (s_0188) + H+ (s_0794)  (cytoplasm)

141. 3-Phospho-D-glycerate transport in/out via proton symport
   H+ (s_0796) + 3-phosphonato-D-glycerate(3-) (s_4142) <-> 3-phosphonato-D-glycerate(3-) (s_0260) + H+ (s_0794)  (cytoplasm)

142. D-glucose 1-phosphate transport via diffusion
   D-glucose 1-phosphate (s_4145) <-> D-glucose 1-phosphate (s_0567)  (cytoplasm)

143. carbamoyl phosphate nuclear transport via diffusion
   carbamoyl phosphate (s_4146) <-> carbamoyl phosphate (s_0455)  (cytoplasm)

144. O-Phospho-L-serine transport in via proton symport
   H+ (s_0796) + 3-phospho-serine (s_4147) <-> 3-phospho-serine (s_0259) + H+ (s_0794)  (cytoplasm)

145. GMP transport via proton symport
   H+ (s_0796) + GMP (s_4148) <-> GMP (s_0782) + H+ (s_0794)  (cytoplasm)

146. myo-inositol phosphate transport via diffusion (extracellular to periplasm)
   myo-inositol hexakisphosphate (s_4149) <-> myo-inositol hexakisphosphate (s_1158)  (cytoplasm)

147. D-glucose 6-phosphate transport
   D-glucose 6-phosphate (s_4150) <-> D-glucose 6-phosphate (s_0568)  (cytoplasm)

148. UMP transport
   UMP (s_4151) <-> UMP (s_1545)  (cytoplasm)

149. Phosphoenolpyruvate transport in via proton symport
   H+ (s_0796) + phosphoenolpyruvate (s_4152) <-> H+ (s_0794) + phosphoenolpyruvate (s_1360)  (cytoplasm)

150. Mannose 6-phosphate transport via diffusion (extracellular to periplasm)
   D-mannose 6-phosphate (s_4153) <-> D-mannose 6-phosphate (s_0574)  (cytoplasm)

151. 6-Phospho-D-gluconate transport in/out via proton symport
   H+ (s_0796) + 6-phospho-D-gluconate (s_4155) <-> 6-phospho-D-gluconate (s_0340) + H+ (s_0794)  (cytoplasm)

152. MAN1P transport in/out via proton symport
   H+ (s_0796) + D-mannose 1-phosphate (s_4156) <-> D-mannose 1-phosphate (s_0573) + H+ (s_0794)  (cytoplasm)

153. Pyrophosphate transport in via proton symport
   2 H+ (s_0796) + diphosphate (s_4157) <-> diphosphate (s_0633) + 2 H+ (s_0794)  (cytoplasm)

154. Choline phosphate intracellular transport
   choline phosphate (s_4158) <-> choline phosphate (s_0514)  (cytoplasm)
   Note: added after the Biolog update (PR #149); choline phosphate_P Source

155. thiosulfate transport
   thiosulfate (s_4159) <-> thiosulfate (s_4113)  (cytoplasm)

156. AMP transport in/out via proton symport
   H+ (s_0796) + AMP (s_4160) <-> AMP (s_0423) + H+ (s_0794)  (cytoplasm)

157. 23cAMP transport via diffusion (extracellular to periplasm)
   2',3'-cyclic AMP (s_4161) <-> 2',3'-cyclic AMP (s_0131)  (cytoplasm)

158. Adenosine- 2'-Monophosphate transport in via proton symport
   H+ (s_0796) + adenosine 2'-phosphate (s_4162) <-> adenosine 2'-phosphate (s_0389) + H+ (s_0794)  (cytoplasm)

159. CMP transport in/out via proton symport
   H+ (s_0796) + CMP (s_4163) <-> CMP (s_0526) + H+ (s_0794)  (cytoplasm)

160. D-glucosamine transport via diffusion (extracellular to periplasm)
   D-Glucosamine (s_4164) <-> D-Glucosamine (s_3953)  (cytoplasm)

161. Dihydroxyacetone transport via facilitated diffusion
   glycerone (s_4167) <-> glycerone (s_0771)  (cytoplasm)

162. N-acetyl-L-glutamate transport
   N-acetyl-L-glutamate (s_4172) <-> N-acetyl-L-glutamate (s_4173)  (cytoplasm)
   Note: added after the Biolog update (PR #149); N-acetyl-L-glutamate_N Source

163. Lipoamide transport via proton symport
   H+ (s_0796) + lipoamide (s_4174) <-> H+ (s_0794) + lipoamide (s_4175)  (cytoplasm)

164. L-methionine S-oxide transport via diffusion (extracellular)
   L-Methionine S-oxide (s_4176) <-> L-Methionine S-oxide (s_3837)  (cytoplasm)

165. Cysteamine transport via proton antiport
   H+ (s_0796) + cysteamine (s_4074) <-> H+ (s_0794) + cysteamine (s_4073)  (cytoplasm)

166. Ca(2+) transport
   H+ (s_0796) + Ca(2+) (s_4199) <-> H+ (s_0794) + Ca(2+) (s_3880)  (cytoplasm)
   Genes: SMF1
   Note: added for BiomassUpdate (PR #174)

167. chloride transport
   chloride (s_4200) <-> chloride (s_3778)  (cytoplasm)
   Genes: BOR1
   Note: added for BiomassUpdate (PR #174)

168. Cu2(+) transport
   H+ (s_0796) + Cu2(+) (s_4201) <-> H+ (s_0794) + Cu2(+) (s_4019)  (cytoplasm)
   Genes: SMF1
   Note: added for BiomassUpdate (PR #174)

169. Mn(2+) transport
   H+ (s_0796) + Mn(2+) (s_4202) <-> H+ (s_0794) + Mn(2+) (s_3801)  (cytoplasm)
   Genes: ALR1
   Note: added for BiomassUpdate (PR #174)

170. Zn(2+) transport
   H+ (s_0796) + Zn(2+) (s_4203) <-> H+ (s_0794) + Zn(2+) (s_3822)  (cytoplasm)
   Genes: ZRT1 or ZRT2
   Note: added for BiomassUpdate (PR #174)

171. Mg(2+) transport
   H+ (s_0796) + Mg(2+) (s_4204) <-> H+ (s_0794) + Mg(2+) (s_4013)  (cytoplasm)
   Genes: HIP1 or ALR1
   Note: added for BiomassUpdate (PR #174)

172. ethyl hexanoate transport
   ethyl hexanoate (s_4221) <-> ethyl hexanoate (s_4226)  (cytoplasm)
   Note: added for FA ester pathways (PR #190)

173. ethyl octanoate transport
   ethyl octanoate (s_4222) <-> ethyl octanoate (s_4227)  (cytoplasm)
   Note: added for FA ester pathways (PR #190)

174. ethyl butanoate transport
   ethyl butanoate (s_4223) <-> ethyl butanoate (s_4228)  (cytoplasm)
   Note: added for FA ester pathways (PR #190)

175. hexyl acetate transport
   hexyl acetate (s_4224) -> hexyl acetate (s_4229)  (cytoplasm)
   Note: added for FA ester pathways (PR #190)

176. ethyl decanoate transport
   ethyl decanoate (s_4225) -> ethyl decanoate (s_4230)  (cytoplasm)
   Note: added for FA ester pathways (PR #190)

177. propanal transport, cytosol
   propanal (s_4232) <-> propanal (s_4236)  (cytoplasm)
   Note: added for FA ester pathways (PR #190)

178. 1-propyl alcohol transport, cytosol
   propanol (s_4233) <-> propanol (s_4237)  (cytoplasm)
   Note: added for FA ester pathways (PR #190)

179. methional transport, cytosol
   methional (s_4238) <-> methional (s_4242)  (cytoplasm)
   Note: added for FA ester pathways (PR #190)

180. methionol transport, cytosol
   methionol (s_4239) <-> methionol (s_4243)  (cytoplasm)
   Note: added for FA ester pathways (PR #190)

181. (4-hydroxyphenyl)acetaldehyde transport, cytosol
   (4-hydroxyphenyl)acetaldehyde (s_4244) <-> (4-hydroxyphenyl)acetaldehyde (s_4248)  (cytoplasm)
   Note: added for FA ester pathways (PR #190)

182. tyrosol transport, cytosol
   tyrosol (s_4245) <-> tyrosol (s_4249)  (cytoplasm)
   Note: added for FA ester pathways (PR #190)

183. tyrosyl acetate transport
   tyrosyl acetate (s_4254) -> tyrosyl acetate (s_4255)  (cytoplasm)
   Note: added for FA ester pathways (PR #190)

184. methionyl acetate transport
   methionyl acetate (s_4256) -> methionyl acetate (s_4257)  (cytoplasm)
   Note: added for FA ester pathways (PR #190)

185. propyl acetate transport
   propyl acetate (s_4258) -> propyl acetate (s_4259)  (cytoplasm)
   Note: added for FA ester pathways (PR #190)

186. ethyl-(2S)-lactate transport
   ethyl (2S)-lactate (s_4271) <-> ethyl (2S)-lactate (s_4270)  (cytoplasm)
   Note: Volatile esters and polyphosphate curation (PR #337)

187. ethyl-(2R)-lactate transport
   ethyl (2R)-lactate (s_4273) <-> ethyl (2R)-lactate (s_4272)  (cytoplasm)
   Note: Volatile esters and polyphosphate curation (PR #337)

188. diethyl-succinate transport
   diethyl succinate (s_4274) <-> diethyl succinate (s_4275)  (cytoplasm)
   Note: Volatile esters and polyphosphate curation (PR #337)

189. monoethyl-succinate transport
   monoethyl succinate (s_4276) <-> monoethyl succinate (s_4277)  (cytoplasm)
   Note: Volatile esters and polyphosphate curation (PR #337)

190. ethyl-benzoate transport
   ethyl benzoate (s_4278) <-> ethyl benzoate (s_4279)  (cytoplasm)
   Note: Volatile esters and polyphosphate curation (PR #337)

191. ethyl-pyruvate transport
   ethyl pyruvate (s_4280) <-> ethyl pyruvate (s_4281)  (cytoplasm)
   Note: Volatile esters and polyphosphate curation (PR #337)

192. benzyl-acetate transport
   benzyl acetate (s_4288) <-> benzyl acetate (s_4289)  (cytoplasm)
   Note: Volatile esters and polyphosphate curation (PR #337)

193. ethyl-isobutyrate transport
   ethyl isobutyrate (s_4286) <-> ethyl isobutyrate (s_4287)  (cytoplasm)
   Note: Volatile esters and polyphosphate curation (PR #337)

194. ethyl-2-methylbutyrate transport
   ethyl 2-methylbutyrate (s_4283) <-> ethyl 2-methylbutyrate (s_4284)  (cytoplasm)
   Note: Volatile esters and polyphosphate curation (PR #337)

195. choline transport
   choline (s_0513) + H+ (s_0796) -> choline (s_0512) + H+ (s_0794)  (cytoplasm)
   Genes: HNM1

196. Protein PNS1 (pH nine-sensitive protein 1)
   choline (s_0512) <-> choline (s_0513)  (cytoplasm)
   Genes: PNS1
   Note: added after new annotation (PR #142)

197. glycerol transport
   glycerol (s_0766) + H+ (s_0796) -> glycerol (s_0765) + H+ (s_0794)  (cytoplasm)
   Genes: STL1 or GUP1 or GUP2

198. glycerol transport via channel
   glycerol (s_0765) -> glycerol (s_0766)  (cytoplasm)
   Genes: AQY3 or FPS1

199. putrescine excretion
   putrescine (s_1389) -> putrescine (s_1390)  (cytoplasm)
   Genes: TPO5 Closed in the default model.

200. putrescine transport
   H+ (s_0794) + putrescine (s_1390) <-> H+ (s_0796) + putrescine (s_1389)  (cytoplasm)
   Genes: TPO1 or TPO4

201. spermidine excretion
   spermidine (s_1439) -> spermidine (s_1440)  (cytoplasm)
   Genes: TPO5 Closed in the default model.

202. spermidine transport
   H+ (s_0794) + spermidine (s_1440) <-> H+ (s_0796) + spermidine (s_1439)  (cytoplasm)
   Genes: AGP2 or DUR3 or GAP1 or TPO1 or TPO4 or SAM3

Subsystem: Transport [c, e]